One subsystem of AGORA2 Staphylococcus aureus M1309, a genome-scale metabolic model of Staphylococcus aureus M1309, version 2.01: 13 reactions and 16 genes.

- N-acetylneuraminate → N-acetyl-D-mannosamine + Pyruvate in the cytosol. N-Acetylneuraminate lyase (EC 4.1.3.3), encoded by WWM_RS05425.
- N-acetyl-D-mannosamine + ATP → N-acetyl-D-mannosamine 6-phosphate(2-) + ADP + H+ in the cytosol. N-Acetyl-D-Mannosamine Kinase (EC 2.7.1.60), encoded by WWM_RS05430.
- N-acetyl-D-mannosamine 6-phosphate(2-) ⇌ N-acetyl-D-glucosamine 6-phosphate(2-) in the cytosol. N-acetylmannosamine 6-phosphate epimerase (EC 5.1.3.9), encoded by WWM_RS05440.
- N-acetyl-D-glucosamine 6-phosphate(2-) + H2O → Acetate + D-Glucosamine 6-phosphate in the cytosol. N-Acetylglucosamine-6-Phosphate Deacetylase (EC 3.5.1.25), encoded by WWM_RS07285.
- D-Glucosamine 6-phosphate + H2O → D-Fructose 6-phosphate + Ammonium in the cytosol. Glucosamine-6-Phosphate Deaminase (EC 3.5.99.6), encoded by WWM_RS06635.
- D-Fructose 6-phosphate + L-glutamine → D-Glucosamine 6-phosphate + L-glutamate in the cytosol. Glutamine-Fructose-6-Phosphate Transaminase (EC 2.6.1.16), encoded by 1169274.3.2109.peg.
- H2O + UDP-N-acetyl-alpha-D-glucosamine(2-) ⇌ N-acetyl-D-mannosamine + H+ + UDP in the cytosol. UDP-N-acetyl-D-glucosamine 2-epimerase (Hydrolysis) (EC 3.2.1.183, 5.1.3.14, 5.1.3.7), encoded by WWM_RS04640 or WWM_RS04685 or WWM_RS14535.
- N-Acetyl-D-glucosamine 1-phosphate + H+ + UTP → Diphosphate + UDP-N-acetyl-alpha-D-glucosamine(2-) in the cytosol. UDP-N-Acetylglucosamine Diphosphorylase (EC 2.7.7.23), encoded by 1169274.3.421_5_4.peg.
- UDP-N-acetyl-alpha-D-glucosamine(2-) ⇌ UDP-N-acetyl-D-mannosamine in the cytosol. UDP-N-acetylglucosamine 2-epimerase (EC 5.1.3.14), encoded by WWM_RS04640 or WWM_RS04685 or WWM_RS14535.
- UDP-N-acetyl-D-mannosamine + Undecaprenyl diphospho N-acetyl-glucosamine ⇌ N-Acetyl-beta-D-mannosaminyl-1,4-N-acetyl-D- glucosaminyldiphosphoundecaprenol + H+ + UDP in the cytosol. beta-1,4-N-acetylmannosaminyltransferase (EC 2.4.1.187), encoded by WWM_RS06960.
- H2O + 2 NAD+ + UDP-N-acetyl-D-mannosamine → 3 H+ + 2 NADH + UDP-N-acetyl-D-mannosaminouronate in the cytosol. UDP-N-acetyl-D-mannosamine oxidoreductase (EC 1.1.1.336), encoded by WWM_RS04680.
- UDP-N-acetyl-alpha-D-glucosamine(2-) ⇌ UDP-N-acetyl-D-galactosamine(2-) in the cytosol. UDP-N-Acetylglucosamine 4-Epimerase (EC 5.1.3.7), encoded by WWM_RS04500 or WWM_RS04675.
- Phosphoenolpyruvate + UDP-N-acetyl-alpha-D-glucosamine(2-) ⇌ phosphate + UDP-N-acetyl-3-O-(1-carboxyvinyl)-D-glucosamine in the cytosol. UDP-N-acetylglucosamine 1-carboxyvinyltransferase (EC 2.5.1.7), encoded by WWM_RS14600 or WWM_RS14480.

Subsystem: Aminosugar metabolism